A KEGG organism pathway
Organism: Streptococcus pyogenes A20 (serotype M1) (Prokaryotes > Bacteria > Bacilli > Streptococcus)
Genes are placed on KEGG's reference pathway by orthology. The organism may not use every step.

Reactions
- Phosphatidate => CDP-diacylglycerol. CTP + Phosphatidate <=> Diphosphate + CDP-diacylglycerol (R01799, EC 2.7.7.41). Catalysed by phosphatidate cytidylyltransferase: cdsA (A20_1723c).
- 1,2-Diacyl-sn-glycerol => Phosphatidate. ATP + 1,2-Diacyl-sn-glycerol <=> ADP + Phosphatidate (R02240, EC 2.7.1.107). Catalysed by diacylglycerol kinase (ATP): dagK (A20_0618).
- sn-Glycero-3-phosphocholine => sn-Glycerol 3-phosphate + Choline. sn-Glycero-3-phosphocholine + H2O <=> Choline + sn-Glycerol 3-phosphate (R01030, EC 3.1.4.46). Catalysed by glycerophosphoryl diester phosphodiesterase: glpQ (A20_0691).
- sn-Glycerol 3-phosphate <=> Glycerone phosphate. sn-Glycerol 3-phosphate + NAD+ <=> Glycerone phosphate + NADH + H+ (R00842, EC 1.1.1.94). Catalysed by glycerol-3-phosphate dehydrogenase (NAD(P)+): gpsA (A20_0240c).
- 1-Acyl-sn-glycerol 3-phosphate => Phosphatidate. Phosphatidate + CoA <=> 1-Acyl-sn-glycerol 3-phosphate + Acyl-CoA (R02241, EC 2.3.1.51). Catalysed by 1-acyl-sn-glycerol-3-phosphate acyltransferase: plsC (A20_1184c).
- sn-Glycerol 3-phosphate <=> Glycerone phosphate. sn-Glycerol 3-phosphate + NADP+ <=> Glycerone phosphate + NADPH + H+ (R00844, EC 1.1.1.94). Catalysed by glycerol-3-phosphate dehydrogenase (NAD(P)+): gpsA.
- sn-Glycerol 3-phosphate <=> Glycerone phosphate. sn-Glycerol 3-phosphate + Oxygen <=> Glycerone phosphate + Hydrogen peroxide (R00846, EC 1.1.3.21). Catalysed by alpha-glycerophosphate oxidase: glpO (A20_1427c).
- sn-Glycerol 3-phosphate => 1-Acyl-sn-glycerol 3-phosphate. Acyl phosphate + sn-Glycerol 3-phosphate <=> 1-Acyl-sn-glycerol 3-phosphate + Orthophosphate (R12241, EC 2.3.1.275). Catalysed by acyl phosphate:glycerol-3-phosphate acyltransferase: plsY (A20_0752c).
- sn-Glycero-3-phosphoethanolamine => Ethanolamine + sn-Glycerol 3-phosphate. sn-Glycero-3-phosphoethanolamine + H2O <=> Ethanolamine + sn-Glycerol 3-phosphate (R01470, EC 3.1.4.46). Catalysed by glycerophosphoryl diester phosphodiesterase: glpQ.
- CDP-diacylglycerol => Phosphatidylglycerophosphate. CDP-diacylglycerol + sn-Glycerol 3-phosphate <=> CMP + Phosphatidylglycerophosphate (R01801, EC 2.7.8.5). Catalysed by CDP-diacylglycerol---glycerol-3-phosphate 3-phosphatidyltransferase: pgsA (A20_1891c).
- Phosphatidylglycerophosphate => Phosphatidylglycerol. Phosphatidylglycerophosphate + H2O <=> Phosphatidylglycerol + Orthophosphate (R02029, EC 3.1.3.27). Catalysed by phosphatidylglycerophosphatase: yqeG (A20_0310); phosphatidylglycerophosphatase B: A20_1608c.
- Phosphatidylglycerol => Cardiolipin. 2 Phosphatidylglycerol <=> Cardiolipin + Glycerol (R07390, EC 2.7.8.-). Catalysed by cardiolipin synthase A/B: cls (A20_0962c).

Name of this pathway: Glycerophospholipid metabolism - Streptococcus pyogenes A20 (serotype M1)
KEGG pathway spya00564
Class: Metabolism > Lipid metabolism
